Metabolic pathways - Marinovum algicola (part 2 of 9)
KEGG pathway malg01100
Organism: Marinovum algicola (Prokaryotes > Bacteria > Alphaproteobacteria > Marinovum)
Derived from the reference map by orthology, which does not show that the pathway is active here.

Cobalamin biosynthesis, cobyrinate a,c-diamide => cobalamin (module M00122, complete in this genome):
2) Adenosyl cobyrinate a,c diamide <=> Adenosyl cobyrinate hexaamide. Adenosyl cobyrinate a,c diamide + 4 L-Glutamine + 4 ATP + 4 H2O <=> Adenosyl cobyrinate hexaamide + 4 L-Glutamate + 4 Orthophosphate + 4 ADP (R05225, EC 6.3.5.10). Catalysed by adenosylcobyric acid synthase: MALG_01215.
3) Adenosyl cobyrinate hexaamide <=> Adenosyl cobinamide. ATP + Adenosyl cobyrinate hexaamide + (R)-1-Aminopropan-2-ol <=> ADP + Orthophosphate + Adenosyl cobinamide (R07302, EC 6.3.1.10). Catalysed by cobalamin biosynthesis protein CobC: MALG_01216; adenosylcobinamide-phosphate synthase: MALG_01217.
4) Adenosyl cobinamide <=> Adenosyl cobinamide phosphate. Adenosyl cobinamide + ATP <=> Adenosyl cobinamide phosphate + ADP (R05221, EC 2.7.1.156). Catalysed by adenosylcobinamide kinase / adenosylcobinamide-phosphate guanylyltransferase: MALG_01220. Alternatively: Adenosyl cobinamide + GTP <=> Adenosyl cobinamide phosphate + GDP (R06558, EC 2.7.1.156). Catalysed by adenosylcobinamide kinase / adenosylcobinamide-phosphate guanylyltransferase: MALG_01220.
- Alternative to steps 3-4: Adenosyl cobyrinate hexaamide <=> Adenosyl cobinamide phosphate. Adenosyl cobyrinate hexaamide + D-1-Aminopropan-2-ol O-phosphate + ATP <=> Adenosyl cobinamide phosphate + ADP + Orthophosphate (R06529, EC 6.3.1.10). Catalysed by cobalamin biosynthesis protein CobC: MALG_01216; adenosylcobinamide-phosphate synthase: MALG_01217.
5) Adenosyl cobinamide phosphate <=> Adenosine-GDP-cobinamide. Adenosyl cobinamide phosphate + GTP <=> Adenosine-GDP-cobinamide + Diphosphate (R05222, EC 2.7.7.62). Catalysed by adenosylcobinamide kinase / adenosylcobinamide-phosphate guanylyltransferase: MALG_01220.
6) New starting compound: Dimethylbenzimidazole <=> N1-(5-Phospho-alpha-D-ribosyl)-5,6-dimethylbenzimidazole. Nicotinate D-ribonucleotide + Dimethylbenzimidazole <=> Nicotinate + N1-(5-Phospho-alpha-D-ribosyl)-5,6-dimethylbenzimidazole + H+ (R04148, EC 2.4.2.21). Catalysed by nicotinate-nucleotide--dimethylbenzimidazole phosphoribosyltransferase: MALG_01221.
7) N1-(5-Phospho-alpha-D-ribosyl)-5,6-dimethylbenzimidazole <=> alpha-Ribazole. N1-(5-Phospho-alpha-D-ribosyl)-5,6-dimethylbenzimidazole + H2O <=> alpha-Ribazole + Orthophosphate (R04594, EC 3.1.3.73). Catalysed by alpha-ribazole phosphatase: MALG_01219.
8) Adenosine-GDP-cobinamide + alpha-Ribazole <=> Cobamide coenzyme. Cobamide coenzyme + GMP <=> Adenosine-GDP-cobinamide + alpha-Ribazole (R05223, EC 2.7.8.26). Catalysed by adenosylcobinamide-GDP ribazoletransferase: MALG_01222.

Leucine degradation, leucine => acetoacetate + acetyl-CoA (module M00036, complete in this genome):
1) L-Leucine <=> 4-Methyl-2-oxopentanoate. L-Leucine + 2-Oxoglutarate <=> 4-Methyl-2-oxopentanoate + L-Glutamate (R01090, EC 2.6.1.42). Catalysed by branched-chain amino acid aminotransferase: MALG_00412, MALG_03329, MALG_04053.
2) 4-Methyl-2-oxopentanoate + Enzyme N6-(lipoyl)lysine => [Dihydrolipoyllysine-residue (2-methylpropanoyl)transferase] S-(3-methylbutanoyl)dihydrolipoyllysine. 4-Methyl-2-oxopentanoate + Thiamin diphosphate <=> 3-Methyl-1-hydroxybutyl-ThPP + CO2 (R07601, EC 1.2.4.4). Catalysed by 2-oxoisovalerate dehydrogenase E1 component subunit alpha: MALG_04598; 2-oxoisovalerate dehydrogenase E1 component subunit beta: MALG_04599. Then: 3-Methyl-1-hydroxybutyl-ThPP + Enzyme N6-(lipoyl)lysine <=> [Dihydrolipoyllysine-residue (2-methylpropanoyl)transferase] S-(3-methylbutanoyl)dihydrolipoyllysine + Thiamin diphosphate (R07602, EC 1.2.4.4). Catalysed by 2-oxoisovalerate dehydrogenase E1 component subunit alpha: MALG_04598; 2-oxoisovalerate dehydrogenase E1 component subunit beta: MALG_04599.
3) [Dihydrolipoyllysine-residue (2-methylpropanoyl)transferase] S-(3-methylbutanoyl)dihydrolipoyllysine <=> 3-Methylbutanoyl-CoA + Enzyme N6-(dihydrolipoyl)lysine. 3-Methylbutanoyl-CoA + Enzyme N6-(dihydrolipoyl)lysine <=> CoA + [Dihydrolipoyllysine-residue (2-methylpropanoyl)transferase] S-(3-methylbutanoyl)dihydrolipoyllysine (R04097, EC 2.3.1.168). Catalysed by 2-oxoisovalerate dehydrogenase E2 component (dihydrolipoyl transacylase): MALG_04600.
4) Enzyme N6-(dihydrolipoyl)lysine <=> Enzyme N6-(lipoyl)lysine. Reaction R07618 (MALG_00276, MALG_01015, MALG_02054, MALG_02755, MALG_04601), as in step 6 of module M00009.
5) From the product of step 3: 3-Methylbutanoyl-CoA <=> 3-Methylcrotonyl-CoA. 3-Methylbutanoyl-CoA + FAD <=> 3-Methylcrotonyl-CoA + FADH2 (R04095, EC 1.3.8.4, 1.3.8.7). Catalysed by acyl-CoA dehydrogenase: MALG_00398, MALG_01857, MALG_03723, MALG_03756, MALG_03763, MALG_03776, MALG_03803, MALG_03817, MALG_03850, MALG_03863, MALG_04446; isovaleryl-CoA dehydrogenase: MALG_02376, MALG_03736, MALG_03737.
6) 3-Methylcrotonyl-CoA <=> 3-Methylglutaconyl-CoA. ATP + 3-Methylcrotonyl-CoA + HCO3- <=> ADP + Orthophosphate + 3-Methylglutaconyl-CoA (R04138, EC 6.4.1.4). Catalysed by 3-methylcrotonyl-CoA carboxylase alpha subunit: MALG_02371, MALG_03759; 3-methylcrotonyl-CoA carboxylase beta subunit: MALG_02372, MALG_03726, MALG_03731, MALG_03758.
7) 3-Methylglutaconyl-CoA <=> (S)-3-Hydroxy-3-methylglutaryl-CoA. (S)-3-Hydroxy-3-methylglutaryl-CoA <=> 3-Methylglutaconyl-CoA + H2O (R02085, EC 4.2.1.18). Catalysed by methylglutaconyl-CoA hydratase: MALG_02368, MALG_03725.
8) (S)-3-Hydroxy-3-methylglutaryl-CoA <=> Acetoacetate. (S)-3-Hydroxy-3-methylglutaryl-CoA <=> Acetyl-CoA + Acetoacetate (R01360, EC 4.1.3.4). Catalysed by hydroxymethylglutaryl-CoA lyase: MALG_02369, MALG_03760.

C5 isoprenoid biosynthesis, non-mevalonate pathway (module M00096, complete in this genome):
1) D-Glyceraldehyde 3-phosphate + Pyruvate <=> 1-Deoxy-D-xylulose 5-phosphate. Pyruvate + D-Glyceraldehyde 3-phosphate <=> 1-Deoxy-D-xylulose 5-phosphate + CO2 (R05636, EC 2.2.1.7). Catalysed by 1-deoxy-D-xylulose-5-phosphate synthase: MALG_03335.
2) 1-Deoxy-D-xylulose 5-phosphate <=> 2-C-Methyl-D-erythritol 4-phosphate. 2-C-Methyl-D-erythritol 4-phosphate + NADP+ <=> 1-Deoxy-D-xylulose 5-phosphate + NADPH + H+ (R05688, EC 1.1.1.267). Catalysed by 1-deoxy-D-xylulose-5-phosphate reductoisomerase: MALG_01756.
3) 2-C-Methyl-D-erythritol 4-phosphate <=> 4-(Cytidine 5'-diphospho)-2-C-methyl-D-erythritol. 2-C-Methyl-D-erythritol 4-phosphate + CTP <=> 4-(Cytidine 5'-diphospho)-2-C-methyl-D-erythritol + Diphosphate (R05633, EC 2.7.7.60). Catalysed by 2-C-methyl-D-erythritol 4-phosphate cytidylyltransferase / 2-C-methyl-D-erythritol 2,4-cyclodiphosphate synthase: MALG_01445.
4) 4-(Cytidine 5'-diphospho)-2-C-methyl-D-erythritol <=> 2-Phospho-4-(cytidine 5'-diphospho)-2-C-methyl-D-erythritol. 4-(Cytidine 5'-diphospho)-2-C-methyl-D-erythritol + ATP <=> 2-Phospho-4-(cytidine 5'-diphospho)-2-C-methyl-D-erythritol + ADP (R05634, EC 2.7.1.148). Catalysed by 4-diphosphocytidyl-2-C-methyl-D-erythritol kinase: MALG_02804.
5) 2-Phospho-4-(cytidine 5'-diphospho)-2-C-methyl-D-erythritol <=> 2-C-Methyl-D-erythritol 2,4-cyclodiphosphate. 2-Phospho-4-(cytidine 5'-diphospho)-2-C-methyl-D-erythritol <=> 2-C-Methyl-D-erythritol 2,4-cyclodiphosphate + CMP (R05637, EC 4.6.1.12). Catalysed by 2-C-methyl-D-erythritol 4-phosphate cytidylyltransferase / 2-C-methyl-D-erythritol 2,4-cyclodiphosphate synthase: MALG_01445.
6) 2-C-Methyl-D-erythritol 2,4-cyclodiphosphate <=> 1-Hydroxy-2-methyl-2-butenyl 4-diphosphate. 2-C-Methyl-D-erythritol 2,4-cyclodiphosphate + 2 Reduced ferredoxin <=> 1-Hydroxy-2-methyl-2-butenyl 4-diphosphate + H2O + 2 Oxidized ferredoxin (R08689, EC 1.17.7.1). Catalysed by (E)-4-hydroxy-3-methylbut-2-enyl-diphosphate synthase: MALG_01545. Alternatively: 1-Hydroxy-2-methyl-2-butenyl 4-diphosphate + H2O + Oxidized flavodoxin <=> 2-C-Methyl-D-erythritol 2,4-cyclodiphosphate + Reduced flavodoxin (R10859, EC 1.17.7.3). Catalysed by (E)-4-hydroxy-3-methylbut-2-enyl-diphosphate synthase: MALG_01545.
7) 1-Hydroxy-2-methyl-2-butenyl 4-diphosphate <=> Isopentenyl diphosphate. 1-Hydroxy-2-methyl-2-butenyl 4-diphosphate + 2 Reduced ferredoxin + 2 H+ <=> Isopentenyl diphosphate + 2 Oxidized ferredoxin + H2O (R05884, EC 1.17.7.4). Catalysed by 4-hydroxy-3-methylbut-2-en-1-yl diphosphate reductase: MALG_03221.
8) Isopentenyl diphosphate <=> Dimethylallyl diphosphate (R01123, EC 5.3.3.2). Catalysed by isopentenyl-diphosphate Delta-isomerase: MALG_02866.

Gluconeogenesis, oxaloacetate => fructose-6P (module M00003, complete in this genome):
1) Oxaloacetate <=> Phosphoenolpyruvate. ATP + Oxaloacetate <=> ADP + Phosphoenolpyruvate + CO2 (R00341, EC 4.1.1.49). Catalysed by phosphoenolpyruvate carboxykinase (ATP): MALG_02922.
2) Phosphoenolpyruvate <=> 2-Phospho-D-glycerate. Reaction R00658 (MALG_02070), as in step 9 of module M00001.
3) 2-Phospho-D-glycerate <=> 3-Phospho-D-glycerate. Reaction R01518 (MALG_03321, MALG_00938), as in step 8 of module M00001.
4) 3-Phospho-D-glycerate <=> 3-Phospho-D-glyceroyl phosphate. Reaction R01512 (MALG_02081), as in step 7 of module M00001.
5) 3-Phospho-D-glyceroyl phosphate <=> D-Glyceraldehyde 3-phosphate. Reaction R01061 (MALG_01948, MALG_01953, MALG_02268), as in step 6 of module M00001.
6) D-Glyceraldehyde 3-phosphate <=> Glycerone phosphate. Reaction R01015 (MALG_02015), as in step 5 of module M00001.
7) Glycerone phosphate + D-Glyceraldehyde 3-phosphate <=> D-Fructose 1,6-bisphosphate. Reaction R01068 (MALG_02083, MALG_04896), as in step 4 of module M00001.
8) D-Fructose 1,6-bisphosphate <=> D-Fructose 6-phosphate. D-Fructose 1,6-bisphosphate + H2O <=> D-Fructose 6-phosphate + Orthophosphate (R00762, EC 3.1.3.11). Catalysed by fructose-1,6-bisphosphatase I: MALG_04737; fructose-1,6-bisphosphatase II / sedoheptulose-1,7-bisphosphatase: MALG_00987.

PreQ1 biosynthesis, GTP => 7-Aminomethyl-7-deazaguanine (module M00988, complete in this genome):
1) GTP <=> Formamidopyrimidine nucleoside triphosphate. GTP + H2O <=> Formamidopyrimidine nucleoside triphosphate (R00428, EC 3.5.4.16). Catalysed by GTP cyclohydrolase IB: MALG_01046.
2) Formamidopyrimidine nucleoside triphosphate <=> 2,5-Diaminopyrimidine nucleoside triphosphate. Formamidopyrimidine nucleoside triphosphate + H2O <=> 2,5-Diaminopyrimidine nucleoside triphosphate + Formate (R05046, EC 3.5.4.16). Catalysed by GTP cyclohydrolase IB: MALG_01046.
3) 2,5-Diaminopyrimidine nucleoside triphosphate <=> 2,5-Diamino-6-(5'-triphosphoryl-3',4'-trihydroxy-2'-oxopentyl)-amino-4-oxopyrimidine (R05048, EC 3.5.4.16). Catalysed by GTP cyclohydrolase IB: MALG_01046.
4) 2,5-Diamino-6-(5'-triphosphoryl-3',4'-trihydroxy-2'-oxopentyl)-amino-4-oxopyrimidine <=> 7,8-Dihydroneopterin 3'-triphosphate. 7,8-Dihydroneopterin 3'-triphosphate + H2O <=> 2,5-Diamino-6-(5'-triphosphoryl-3',4'-trihydroxy-2'-oxopentyl)-amino-4-oxopyrimidine (R04639, EC 3.5.4.16). Catalysed by GTP cyclohydrolase IB: MALG_01046.
5) 7,8-Dihydroneopterin 3'-triphosphate <=> 6-Carboxy-5,6,7,8-tetrahydropterin. 7,8-Dihydroneopterin 3'-triphosphate + H2O <=> 6-Carboxy-5,6,7,8-tetrahydropterin + Acetaldehyde + Triphosphate (R09959, EC 4.1.2.50). Catalysed by 6-pyruvoyltetrahydropterin/6-carboxytetrahydropterin synthase: MALG_04175.
6) 6-Carboxy-5,6,7,8-tetrahydropterin <=> 7-Carboxy-7-carbaguanine. 6-Carboxy-5,6,7,8-tetrahydropterin <=> 7-Carboxy-7-carbaguanine + Ammonia (R10002, EC 4.3.99.3). Catalysed by 7-carboxy-7-deazaguanine synthase: MALG_04174.
7) 7-Carboxy-7-carbaguanine <=> 7-Cyano-7-carbaguanine. 2 ATP + Ammonia + 7-Carboxy-7-carbaguanine <=> 2 AMP + 2 Diphosphate + 7-Cyano-7-carbaguanine (R09978, EC 6.3.4.20). Catalysed by 7-cyano-7-deazaguanine synthase: MALG_04176.
8) 7-Cyano-7-carbaguanine <=> 7-Aminomethyl-7-carbaguanine. 7-Aminomethyl-7-carbaguanine + 2 NADP+ <=> 7-Cyano-7-carbaguanine + 2 NADPH + 2 H+ (R07605, EC 1.7.1.13). Catalysed by 7-cyano-7-deazaguanine reductase: MALG_04173.

Shikimate pathway, phosphoenolpyruvate + erythrose-4P => chorismate (module M00022, complete in this genome):
1) Phosphoenolpyruvate + D-Erythrose 4-phosphate <=> 2-Dehydro-3-deoxy-D-arabino-heptonate 7-phosphate. Phosphoenolpyruvate + D-Erythrose 4-phosphate + H2O <=> 2-Dehydro-3-deoxy-D-arabino-heptonate 7-phosphate + Orthophosphate (R01826, EC 2.5.1.54). Catalysed by 3-deoxy-7-phosphoheptulonate synthase: MALG_01775.
2) 2-Dehydro-3-deoxy-D-arabino-heptonate 7-phosphate <=> 3-Dehydroquinate. 2-Dehydro-3-deoxy-D-arabino-heptonate 7-phosphate <=> 3-Dehydroquinate + Orthophosphate (R03083, EC 4.2.3.4). Catalysed by 3-dehydroquinate synthase: MALG_01614.
3) 3-Dehydroquinate <=> 3-Dehydroshikimate. 3-Dehydroquinate <=> 3-Dehydroshikimate + H2O (R03084, EC 4.2.1.10). Catalysed by 3-dehydroquinate dehydratase II: MALG_04311.
4) 3-Dehydroshikimate <=> Shikimate. Shikimate + NADP+ <=> 3-Dehydroshikimate + NADPH + H+ (R02413, EC 1.1.1.25). Catalysed by shikimate dehydrogenase: MALG_03586.
5) Shikimate <=> Shikimate 3-phosphate. ATP + Shikimate <=> ADP + Shikimate 3-phosphate (R02412, EC 2.7.1.71). Catalysed by shikimate kinase: MALG_01613.
6) Shikimate 3-phosphate <=> 5-O-(1-Carboxyvinyl)-3-phosphoshikimate. Phosphoenolpyruvate + Shikimate 3-phosphate <=> Orthophosphate + 5-O-(1-Carboxyvinyl)-3-phosphoshikimate (R03460, EC 2.5.1.19). Catalysed by 3-phosphoshikimate 1-carboxyvinyltransferase: MALG_02992.
7) 5-O-(1-Carboxyvinyl)-3-phosphoshikimate <=> Chorismate. 5-O-(1-Carboxyvinyl)-3-phosphoshikimate <=> Chorismate + Orthophosphate (R01714, EC 4.2.3.5). Catalysed by chorismate synthase: MALG_03051.

NAD biosynthesis, aspartate => quinolinate => NAD (module M00115, complete in this genome):
1) L-Aspartate <=> Iminoaspartate. L-Aspartate + Oxygen <=> Iminoaspartate + Hydrogen peroxide (R00481, EC 1.4.3.16). Catalysed by L-aspartate oxidase: MALG_00031, MALG_03672. Alternatively: L-Aspartate + NAD+ <=> Iminoaspartate + NADH + H+ (R07410, EC 1.4.1.21). Catalysed by aspartate dehydrogenase: MALG_04776. Alternatively: L-Aspartate + NADP+ <=> Iminoaspartate + NADPH + H+ (R07407, EC 1.4.1.21). Catalysed by aspartate dehydrogenase: MALG_04776.
2) Iminoaspartate <=> Quinolinate. Quinolinate + 2 H2O + Orthophosphate <=> Iminoaspartate + Glycerone phosphate (R04292, EC 2.5.1.72). Catalysed by quinolinate synthase: MALG_00030, MALG_03673.
3) Quinolinate <=> Nicotinate D-ribonucleotide. Nicotinate D-ribonucleotide + Diphosphate + CO2 <=> Quinolinate + 5-Phospho-alpha-D-ribose 1-diphosphate (R03348, EC 2.4.2.19). Catalysed by nicotinate-nucleotide pyrophosphorylase (carboxylating): MALG_00032, MALG_03671.
4) Nicotinate D-ribonucleotide <=> Deamino-NAD+. ATP + Nicotinate D-ribonucleotide <=> Diphosphate + Deamino-NAD+ (R03005, EC 2.7.7.18). Catalysed by nicotinate-nucleotide adenylyltransferase: MALG_02692.
5) Deamino-NAD+ <=> NAD+. ATP + Deamino-NAD+ + Ammonia <=> AMP + Diphosphate + NAD+ (R00189, EC 6.3.1.5). Catalysed by NAD+ synthase: MALG_00575.

UDP-MurNAc biosynthesis, Fru-6P => UDP-MurNAc (module M00995, complete in this genome):
1) D-Fructose 6-phosphate <=> D-Glucosamine 6-phosphate. L-Glutamine + D-Fructose 6-phosphate <=> L-Glutamate + D-Glucosamine 6-phosphate (R00768, EC 2.6.1.16). Catalysed by glutamine---fructose-6-phosphate transaminase (isomerizing): MALG_02382, MALG_04278, MALG_05087.
2) D-Glucosamine 6-phosphate <=> alpha-D-Glucosamine 1-phosphate. alpha-D-Glucosamine 1-phosphate <=> D-Glucosamine 6-phosphate (R02060, EC 5.4.2.10). Catalysed by phosphoglucosamine mutase: MALG_02178.
3) alpha-D-Glucosamine 1-phosphate <=> N-Acetyl-alpha-D-glucosamine 1-phosphate. Acetyl-CoA + alpha-D-Glucosamine 1-phosphate <=> CoA + N-Acetyl-alpha-D-glucosamine 1-phosphate (R05332, EC 2.3.1.157). Catalysed by bifunctional UDP-N-acetylglucosamine pyrophosphorylase / glucosamine-1-phosphate N-acetyltransferase: MALG_02381.
4) N-Acetyl-alpha-D-glucosamine 1-phosphate <=> UDP-N-acetyl-alpha-D-glucosamine. UTP + N-Acetyl-alpha-D-glucosamine 1-phosphate <=> Diphosphate + UDP-N-acetyl-alpha-D-glucosamine (R00416, EC 2.7.7.23). Catalysed by bifunctional UDP-N-acetylglucosamine pyrophosphorylase / glucosamine-1-phosphate N-acetyltransferase: MALG_02381.
5) UDP-N-acetyl-alpha-D-glucosamine <=> UDP-N-acetyl-3-(1-carboxyvinyl)-D-glucosamine. Phosphoenolpyruvate + UDP-N-acetyl-alpha-D-glucosamine <=> UDP-N-acetyl-3-(1-carboxyvinyl)-D-glucosamine + Orthophosphate (R00660, EC 2.5.1.7). Catalysed by UDP-N-acetylglucosamine 1-carboxyvinyltransferase: MALG_00193.
6) UDP-N-acetyl-3-(1-carboxyvinyl)-D-glucosamine <=> UDP-N-acetylmuramate. UDP-N-acetylmuramate + NAD+ <=> UDP-N-acetyl-3-(1-carboxyvinyl)-D-glucosamine + NADH + H+ (R03191, EC 1.3.1.98). Catalysed by UDP-N-acetylmuramate dehydrogenase: MALG_01074. Alternatively: UDP-N-acetylmuramate + NADP+ <=> UDP-N-acetyl-3-(1-carboxyvinyl)-D-glucosamine + NADPH + H+ (R03192, EC 1.3.1.98). Catalysed by UDP-N-acetylmuramate dehydrogenase: MALG_01074.

Tryptophan biosynthesis, chorismate => tryptophan (module M00023, complete in this genome):
1) Chorismate <=> Anthranilate. Chorismate + Ammonia <=> Anthranilate + Pyruvate + H2O (R00985, EC 4.1.3.27). Catalysed by anthranilate synthase component I: MALG_01552; anthranilate synthase component II: MALG_02044. Alternatively: Chorismate + L-Glutamine <=> Anthranilate + Pyruvate + L-Glutamate (R00986, EC 4.1.3.27). Catalysed by anthranilate synthase component I: MALG_01552; anthranilate synthase component II: MALG_02044.
2) Anthranilate <=> N-(5-Phospho-D-ribosyl)anthranilate. N-(5-Phospho-D-ribosyl)anthranilate + Diphosphate <=> Anthranilate + 5-Phospho-alpha-D-ribose 1-diphosphate (R01073, EC 2.4.2.18). Catalysed by anthranilate phosphoribosyltransferase: MALG_02045.
3) N-(5-Phospho-D-ribosyl)anthranilate <=> 1-(2-Carboxyphenylamino)-1-deoxy-D-ribulose 5-phosphate (R03509, EC 5.3.1.24). Catalysed by phosphoribosylanthranilate isomerase: MALG_02985.
4) 1-(2-Carboxyphenylamino)-1-deoxy-D-ribulose 5-phosphate <=> Indoleglycerol phosphate. 1-(2-Carboxyphenylamino)-1-deoxy-D-ribulose 5-phosphate <=> Indoleglycerol phosphate + CO2 + H2O (R03508, EC 4.1.1.48). Catalysed by indole-3-glycerol phosphate synthase: MALG_02047.
5) Indoleglycerol phosphate <=> L-Tryptophan. L-Serine + Indoleglycerol phosphate <=> L-Tryptophan + D-Glyceraldehyde 3-phosphate + H2O (R02722, EC 4.2.1.20). Catalysed by tryptophan synthase alpha chain: MALG_02608; tryptophan synthase beta chain: MALG_00603.

Ornithine biosynthesis, glutamate => ornithine (module M00028, complete in this genome):
1) L-Glutamate <=> N-Acetyl-L-glutamate. Acetyl-CoA + L-Glutamate <=> CoA + N-Acetyl-L-glutamate (R00259, EC 2.3.1.1). Catalysed by glutamate N-acetyltransferase / amino-acid N-acetyltransferase: MALG_03446.
2) N-Acetyl-L-glutamate <=> N-Acetyl-L-glutamate 5-phosphate. ATP + N-Acetyl-L-glutamate <=> ADP + N-Acetyl-L-glutamate 5-phosphate (R02649, EC 2.7.2.8). Catalysed by acetylglutamate kinase: MALG_00492.
3) N-Acetyl-L-glutamate 5-phosphate <=> N-Acetyl-L-glutamate 5-semialdehyde. N-Acetyl-L-glutamate 5-semialdehyde + Orthophosphate + NADP+ <=> N-Acetyl-L-glutamate 5-phosphate + NADPH + H+ (R03443, EC 1.2.1.38). Catalysed by N-acetyl-gamma-glutamyl-phosphate reductase: MALG_01932.
4) N-Acetyl-L-glutamate 5-semialdehyde <=> N-Acetylornithine. N-Acetylornithine + 2-Oxoglutarate <=> N-Acetyl-L-glutamate 5-semialdehyde + L-Glutamate (R02283, EC 2.6.1.11). Catalysed by acetylornithine/N-succinyldiaminopimelate aminotransferase: MALG_02514.
5) N-Acetylornithine <=> L-Ornithine. N-Acetylornithine + H2O <=> Acetate + L-Ornithine (R00669, EC 3.5.1.16). Catalysed by acetylornithine deacetylase: MALG_03275. Alternatively: N-Acetylornithine + L-Glutamate <=> L-Ornithine + N-Acetyl-L-glutamate (R02282, EC 2.3.1.35). Catalysed by glutamate N-acetyltransferase / amino-acid N-acetyltransferase: MALG_03446.

Pyrimidine degradation, uracil => beta-alanine, thymine => 3-aminoisobutanoate (module M00046, complete in this genome):
1) Uracil <=> 5,6-Dihydrouracil. 5,6-Dihydrouracil + NAD+ <=> Uracil + NADH + H+ (R00977, EC 1.3.1.1). Catalysed by dihydropyrimidine dehydrogenase (NAD+) subunit PreT: MALG_04750; dihydropyrimidine dehydrogenase (NAD+) subunit PreA: MALG_04749.
2) 5,6-Dihydrouracil <=> 3-Ureidopropionate. 5,6-Dihydrouracil + H2O <=> 3-Ureidopropionate (R02269, EC 3.5.2.2). Catalysed by dihydropyrimidinase: MALG_04119, MALG_04745.
3) 3-Ureidopropionate <=> beta-Alanine. 3-Ureidopropionate + H2O <=> beta-Alanine + CO2 + Ammonia (R00905, EC 3.5.1.6). Catalysed by beta-ureidopropionase / N-carbamoyl-L-amino-acid hydrolase: MALG_00214, MALG_04747.
4) New starting compound: Thymine <=> (R)-5,6-Dihydrothymine. (R)-5,6-Dihydrothymine + NAD+ <=> Thymine + NADH + H+ (R11026, EC 1.3.1.1). Catalysed by dihydropyrimidine dehydrogenase (NAD+) subunit PreT: MALG_04750; dihydropyrimidine dehydrogenase (NAD+) subunit PreA: MALG_04749.
5) (R)-5,6-Dihydrothymine <=> (R)-3-Ureidoisobutyrate. (R)-5,6-Dihydrothymine + H2O <=> (R)-3-Ureidoisobutyrate (R03055, EC 3.5.2.2). Catalysed by dihydropyrimidinase: MALG_04119, MALG_04745.
6) (R)-3-Ureidoisobutyrate <=> (R)-3-Amino-2-methylpropanoate. (R)-3-Ureidoisobutyrate + H2O <=> (R)-3-Amino-2-methylpropanoate + CO2 + Ammonia (R04666, EC 3.5.1.6). Catalysed by beta-ureidopropionase / N-carbamoyl-L-amino-acid hydrolase: MALG_00214, MALG_04747.

Adenine ribonucleotide degradation, AMP => Urate (module M00958, complete in this genome):
1) AMP <=> IMP. Reaction R00181. No gene is listed for this step.
2) IMP <=> Inosine. IMP + H2O <=> Inosine + Orthophosphate (R01126, EC 3.1.3.5). Catalysed by 5'/3'-nucleotidase: MALG_02322; 5'-nucleotidase / UDP-sugar diphosphatase: MALG_02623.
3) From the substrate of step 1: AMP <=> Adenosine. AMP + H2O <=> Adenosine + Orthophosphate (R00183, EC 3.1.3.5). Catalysed by 5'/3'-nucleotidase: MALG_02322; 5'-nucleotidase / UDP-sugar diphosphatase: MALG_02623.
4) Adenosine <=> Inosine. Adenosine + H2O <=> Inosine + Ammonia (R01560, EC 3.5.4.4). Catalysed by adenosine deaminase: MALG_00685; purine-nucleoside/S-methyl-5'-thioadenosine phosphorylase / adenosine deaminase: MALG_00591.
5) Inosine <=> Hypoxanthine. Inosine + Orthophosphate <=> Hypoxanthine + alpha-D-Ribose 1-phosphate (R01863, EC 2.4.2.1). Catalysed by purine-nucleoside phosphorylase: MALG_02727; purine-nucleoside/S-methyl-5'-thioadenosine phosphorylase / adenosine deaminase: MALG_00591.
6) Hypoxanthine <=> Xanthine. Hypoxanthine + NAD+ + H2O <=> Xanthine + NADH + H+ (R01768, EC 1.17.1.4). Catalysed by xanthine dehydrogenase small subunit: MALG_01122, MALG_03392; xanthine dehydrogenase large subunit: MALG_01123, MALG_03393.
7) Xanthine <=> Urate. Xanthine + NAD+ + H2O <=> Urate + NADH + H+ (R02103, EC 1.17.1.4). Catalysed by xanthine dehydrogenase small subunit: MALG_01122, MALG_03392; xanthine dehydrogenase large subunit: MALG_01123, MALG_03393.

Guanine ribonucleotide biosynthesis, IMP => GDP,GTP (module M00050, complete in this genome):
1) IMP <=> Xanthosine 5'-phosphate. IMP + NAD+ + H2O <=> Xanthosine 5'-phosphate + NADH + H+ (R01130, EC 1.1.1.205). Catalysed by IMP dehydrogenase: MALG_01562.
2) Xanthosine 5'-phosphate <=> GMP. ATP + Xanthosine 5'-phosphate + Ammonia <=> AMP + Diphosphate + GMP (R01230, EC 6.3.5.2). Catalysed by GMP synthase (glutamine-hydrolysing): MALG_00858, MALG_01421. Alternatively: ATP + Xanthosine 5'-phosphate + L-Glutamine + H2O <=> AMP + Diphosphate + GMP + L-Glutamate (R01231, EC 6.3.5.2). Catalysed by GMP synthase (glutamine-hydrolysing): MALG_00858, MALG_01421.
3) GMP <=> GDP. ATP + GMP <=> ADP + GDP (R00332, EC 2.7.4.8). Catalysed by guanylate kinase: MALG_01778, MALG_05033.
4) GDP <=> GTP. ATP + GDP <=> ADP + GTP (R00330, EC 2.7.4.6). Catalysed by nucleoside-diphosphate kinase: MALG_01397.

Pyrimidine ribonucleotide biosynthesis, UMP => UDP/UTP,CDP/CTP (module M00052, complete in this genome):
1) UMP <=> UDP. ATP + UMP <=> ADP + UDP (R00158, EC 2.7.4.22). Catalysed by uridylate kinase: MALG_01751.
2) UDP <=> UTP. ATP + UDP <=> ADP + UTP (R00156, EC 2.7.4.6). Catalysed by nucleoside-diphosphate kinase: MALG_01397.
3) UTP <=> CTP. ATP + UTP + Ammonia <=> ADP + Orthophosphate + CTP (R00571, EC 6.3.4.2). Catalysed by CTP synthase: MALG_02205. Alternatively: ATP + UTP + L-Glutamine + H2O <=> ADP + Orthophosphate + CTP + L-Glutamate (R00573, EC 6.3.4.2). Catalysed by CTP synthase: MALG_02205.
4) CTP <=> CDP. ATP + CDP <=> ADP + CTP (R00570, EC 2.7.4.6). Catalysed by nucleoside-diphosphate kinase: MALG_01397.

Ectoine biosynthesis, aspartate => ectoine (module M00033, complete in this genome):
1) L-Aspartate <=> 4-Phospho-L-aspartate. Reaction R00480 (MALG_00071, MALG_01371), as in step 1 of module M00016.
2) 4-Phospho-L-aspartate <=> L-Aspartate 4-semialdehyde. Reaction R02291 (MALG_03130), as in step 2 of module M00016.
3) L-Aspartate 4-semialdehyde <=> L-2,4-Diaminobutanoate. L-Glutamate + L-Aspartate 4-semialdehyde <=> 2-Oxoglutarate + L-2,4-Diaminobutanoate (R06977, EC 2.6.1.76). Catalysed by diaminobutyrate-2-oxoglutarate transaminase: MALG_00073; L-2,4-diaminobutyrate transaminase: MALG_02868.
4) L-2,4-Diaminobutanoate <=> N(gamma)-Acetyldiaminobutyrate. L-2,4-Diaminobutanoate + Acetyl-CoA <=> N(gamma)-Acetyldiaminobutyrate + CoA (R06978, EC 2.3.1.178). Catalysed by L-2,4-diaminobutyric acid acetyltransferase: MALG_00074.
5) N(gamma)-Acetyldiaminobutyrate <=> Ectoine. N(gamma)-Acetyldiaminobutyrate <=> H2O + Ectoine (R06979, EC 4.2.1.108). Catalysed by L-ectoine synthase: MALG_00072.

Glucuronate degradation, glucuronate => pyruvate + glyceraldehyde-3P (module M00061, complete in this genome):
1) D-Glucuronate <=> D-Fructuronate (R01482, EC 5.3.1.12). Catalysed by glucuronate isomerase: MALG_00049.
2) D-Fructuronate <=> D-Mannonate. D-Mannonate + NAD+ <=> D-Fructuronate + NADH + H+ (R02454, EC 1.1.1.57). Catalysed by fructuronate reductase: MALG_00050.
3) D-Mannonate <=> 2-Dehydro-3-deoxy-D-gluconate. D-Mannonate <=> 2-Dehydro-3-deoxy-D-gluconate + H2O (R05606, EC 4.2.1.8). Catalysed by mannonate dehydratase: MALG_00057, MALG_04584; mannonate dehydratase: MALG_04593, MALG_04838.
4) 2-Dehydro-3-deoxy-D-gluconate <=> 2-Dehydro-3-deoxy-6-phospho-D-gluconate. ATP + 2-Dehydro-3-deoxy-D-gluconate <=> ADP + 2-Dehydro-3-deoxy-6-phospho-D-gluconate (R01541, EC 2.7.1.45). Catalysed by 2-dehydro-3-deoxygluconokinase: MALG_00197.
5) 2-Dehydro-3-deoxy-6-phospho-D-gluconate <=> Pyruvate + D-Glyceraldehyde 3-phosphate. 2-Dehydro-3-deoxy-6-phospho-D-gluconate <=> D-Glyceraldehyde 3-phosphate + Pyruvate (R05605, EC 4.1.2.14). Catalysed by 2-dehydro-3-deoxyphosphogluconate aldolase / (4S)-4-hydroxy-2-oxoglutarate aldolase: MALG_02027, MALG_04927.

Histidine degradation, histidine => N-formiminoglutamate => glutamate (module M00045, complete in this genome):
1) L-Histidine <=> Urocanate. L-Histidine <=> Urocanate + Ammonia (R01168, EC 4.3.1.3). Catalysed by histidine ammonia-lyase: MALG_04367.
2) Urocanate <=> 4-Imidazolone-5-propanoate. 4-Imidazolone-5-propanoate <=> Urocanate + H2O (R02914, EC 4.2.1.49). Catalysed by urocanate hydratase: MALG_04369.
3) 4-Imidazolone-5-propanoate <=> N-Formimino-L-glutamate. 4-Imidazolone-5-propanoate + H2O <=> N-Formimino-L-glutamate (R02288, EC 3.5.2.7). Catalysed by imidazolonepropionase: MALG_04366.
4) N-Formimino-L-glutamate <=> N-Formyl-L-glutamate. N-Formimino-L-glutamate + H2O <=> N-Formyl-L-glutamate + Ammonia (R02286, EC 3.5.3.13). Catalysed by formimidoylglutamate deiminase: MALG_04365.
5) N-Formyl-L-glutamate <=> L-Glutamate. N-Formyl-L-glutamate + H2O <=> Formate + L-Glutamate (R00525, EC 3.5.1.68). Catalysed by N-formylglutamate deformylase: MALG_04368.

Pentose phosphate pathway, non-oxidative phase, fructose-6P => ribose-5P (module M00007, complete in this genome):
1) D-Fructose 6-phosphate + D-Glyceraldehyde 3-phosphate <=> D-Erythrose 4-phosphate + D-Xylulose 5-phosphate (R01067, EC 2.2.1.1). Catalysed by transketolase: MALG_01944, MALG_03989, MALG_04574, MALG_04575.
2) D-Erythrose 4-phosphate + D-Fructose 6-phosphate <=> Sedoheptulose 7-phosphate + D-Glyceraldehyde 3-phosphate. Sedoheptulose 7-phosphate + D-Glyceraldehyde 3-phosphate <=> D-Erythrose 4-phosphate + D-Fructose 6-phosphate (R08575, EC 2.2.1.2). Catalysed by transaldolase: MALG_03990, MALG_04333, MALG_04502, MALG_04974.
3) Sedoheptulose 7-phosphate + D-Glyceraldehyde 3-phosphate <=> D-Ribose 5-phosphate + D-Xylulose 5-phosphate (R01641, EC 2.2.1.1). Catalysed by transketolase: MALG_01944, MALG_03989, MALG_04574, MALG_04575.
4) D-Xylulose 5-phosphate <=> D-Ribulose 5-phosphate. D-Ribulose 5-phosphate <=> D-Xylulose 5-phosphate (R01529, EC 5.1.3.1). Catalysed by ribulose-phosphate 3-epimerase: MALG_00384.
5) D-Ribulose 5-phosphate <=> D-Ribose 5-phosphate. D-Ribose 5-phosphate <=> D-Ribulose 5-phosphate (R01056, EC 5.3.1.6). Catalysed by ribose 5-phosphate isomerase A: MALG_02196.

Coenzyme A biosynthesis, pantothenate => CoA (module M00120, complete in this genome):
1) Pantothenate <=> D-4'-Phosphopantothenate. ATP + Pantothenate <=> ADP + D-4'-Phosphopantothenate (R03018, EC 2.7.1.33). Catalysed by type III pantothenate kinase: MALG_02342.
2) D-4'-Phosphopantothenate <=> (R)-4'-Phosphopantothenoyl-L-cysteine. CTP + D-4'-Phosphopantothenate + L-Cysteine <=> CMP + Diphosphate + (R)-4'-Phosphopantothenoyl-L-cysteine (R04231, EC 6.3.2.5). Catalysed by phosphopantothenoylcysteine decarboxylase / phosphopantothenate---cysteine ligase: MALG_03040.
3) (R)-4'-Phosphopantothenoyl-L-cysteine <=> Pantetheine 4'-phosphate. (R)-4'-Phosphopantothenoyl-L-cysteine <=> Pantetheine 4'-phosphate + CO2 (R03269, EC 4.1.1.36). Catalysed by phosphopantothenoylcysteine decarboxylase / phosphopantothenate---cysteine ligase: MALG_03040.
4) Pantetheine 4'-phosphate <=> Dephospho-CoA. ATP + Pantetheine 4'-phosphate <=> Diphosphate + Dephospho-CoA (R03035, EC 2.7.7.3). Catalysed by pantetheine-phosphate adenylyltransferase: MALG_01955.
5) Dephospho-CoA <=> CoA. ATP + Dephospho-CoA <=> ADP + CoA (R00130, EC 2.7.1.24). Catalysed by dephospho-CoA kinase: MALG_03587.

Galactonate degradation, De Ley-Doudoroff pathway, galactonate => glycerate-3P (module M00552, complete in this genome):
1) D-Galactonate <=> 2-Dehydro-3-deoxy-D-galactonate. D-Galactonate <=> 2-Dehydro-3-deoxy-D-galactonate + H2O (R03033, EC 4.2.1.6). Catalysed by galactonate dehydratase: MALG_00614, MALG_00736, MALG_04488.
2) 2-Dehydro-3-deoxy-D-galactonate <=> 2-Dehydro-3-deoxy-6-phospho-D-galactonate. ATP + 2-Dehydro-3-deoxy-D-galactonate <=> ADP + 2-Dehydro-3-deoxy-6-phospho-D-galactonate (R03387, EC 2.7.1.58). Catalysed by 2-dehydro-3-deoxygalactonokinase: MALG_02111, MALG_03894, MALG_04011.
3) 2-Dehydro-3-deoxy-6-phospho-D-galactonate <=> D-Glyceraldehyde 3-phosphate. 2-Dehydro-3-deoxy-6-phospho-D-galactonate <=> Pyruvate + D-Glyceraldehyde 3-phosphate (R01064, EC 4.1.2.21). Catalysed by 2-dehydro-3-deoxyphosphogalactonate aldolase: MALG_02112, MALG_04012.
4) D-Glyceraldehyde 3-phosphate <=> 3-Phospho-D-glyceroyl phosphate. Reaction R01061 (MALG_01948, MALG_01953, MALG_02268), as in step 6 of module M00001.
5) 3-Phospho-D-glyceroyl phosphate <=> 3-Phospho-D-glycerate. Reaction R01512 (MALG_02081), as in step 7 of module M00001.

Molybdenum cofactor biosynthesis, GTP => molybdenum cofactor (module M00880, complete in this genome):
1) GTP <=> (8S)-3',8-Cyclo-7,8-dihydroguanosine 5'-triphosphate. GTP + S-Adenosyl-L-methionine + Reduced acceptor <=> (8S)-3',8-Cyclo-7,8-dihydroguanosine 5'-triphosphate + 5'-Deoxyadenosine + L-Methionine + Acceptor (R09394, EC 4.1.99.22). Catalysed by GTP 3',8-cyclase: MALG_02386.
2) (8S)-3',8-Cyclo-7,8-dihydroguanosine 5'-triphosphate <=> Precursor Z. (8S)-3',8-Cyclo-7,8-dihydroguanosine 5'-triphosphate + H2O <=> Precursor Z + Diphosphate (R11372, EC 4.6.1.17). Catalysed by cyclic pyranopterin monophosphate synthase: MALG_02048.
3) Precursor Z <=> Molybdopterin. Precursor Z + 2 Thiocarboxy-[sulfur-carrier protein] <=> Molybdopterin + 2 Sulfur-carrier protein (R09395, EC 2.8.1.12). Catalysed by molybdopterin synthase catalytic subunit: MALG_03200.
4) Molybdopterin <=> Adenylated molybdopterin. ATP + Molybdopterin <=> Diphosphate + Adenylated molybdopterin (R09726, EC 2.7.7.75). Catalysed by molybdopterin adenylyltransferase: MALG_00511.
5) Adenylated molybdopterin <=> Molybdoenzyme molybdenum cofactor. Adenylated molybdopterin + Molybdate <=> Molybdoenzyme molybdenum cofactor + AMP + H2O (R09735, EC 2.10.1.1). Catalysed by molybdopterin molybdotransferase: MALG_02049, MALG_02815, MALG_04645.
